One subsystem of AGORA2 Streptococcus sanguinis SK115, a genome-scale metabolic model of Streptococcus sanguinis SK115, version 2.01: 154 reactions and 118 genes.

1. Demand for ATP, Cytosolic
   ATP + H2O => ADP + H+ + phosphate  (cytosol)

2. DNA replication
   => DNA replication  (cytosol)
   Genes: HMPREF9382_RS02580 and HMPREF9382_RS05800 and (HMPREF9382_RS06340 or WP_002906905.1) and (HMPREF9382_RS06595 or gyrB or WP_032915978.1) and HMPREF9382_RS08120 and HMPREF9382_RS05630 and (HMPREF9382_RS07900 or WP_032915919.1) and unknown gene and HMPREF9382_RS09785 and (HMPREF9382_RS08060 or WP_032915911.1) and (HMPREF9382_RS10765 or WP_002894610.1) and HMPREF9382_RS02575 and HMPREF9382_RS10895 and HMPREF9382_RS07090 and HMPREF9382_RS06440 and HMPREF9382_RS06470 and HMPREF9382_RS10770 and (WP_002907219.1 or HMPREF9382_RS04515 or DQM63_RS10415) and HMPREF9382_RS08100 and unknown gene and HMPREF9382_RS10500 and HMPREF9382_RS00135 and HMPREF9382_RS09425

3. Protein biosynthesis
   => Protein biosynthesis  (cytosol)
   Genes: HMPREF9382_RS00725 and HMPREF9382_RS03155 and HMPREF9382_RS01015 and HMPREF9382_RS01090 and HMPREF9382_RS03195 and (WP_032916217.1 or HMPREF9382_RS00130) and HMPREF9382_RS08685 and unknown gene and HMPREF9382_RS02760 and HMPREF9382_RS01760 and HMPREF9382_RS03185 and HMPREF9382_RS07380 and HMPREF9382_RS03225 and HMPREF9382_RS05100 and HMPREF9382_RS03235 and HMPREF9382_RS01485 and HMPREF9382_RS06725 and HMPREF9382_RS03270 and HMPREF9382_RS03230 and HMPREF9382_RS03245 and HMPREF9382_RS03160 and HMPREF9382_RS02635 and HMPREF9382_RS03020 and HMPREF9382_RS09850 and HMPREF9382_RS00280 and unknown gene and HMPREF9382_RS10445 and HMPREF9382_RS07370 and HMPREF9382_RS03205 and HMPREF9382_RS09645 and unknown gene and HMPREF9382_RS04510 and HMPREF9382_RS03875 and HMPREF9382_RS05110 and HMPREF9382_RS08255 and HMPREF9382_RS09490 and HMPREF9382_RS03165 and unknown gene and (WP_002907634.1 or HMPREF9382_RS02530) and HMPREF9382_RS08290 and HMPREF9382_RS09495 and HMPREF9382_RS07585 and HMPREF9382_RS03240 and HMPREF9382_RS03035 and HMPREF9382_RS06330 and HMPREF9382_RS03190 and HMPREF9382_RS03170 and HMPREF9382_RS03385 and HMPREF9382_RS01335 and HMPREF9382_RS02105 and HMPREF9382_RS01330 and HMPREF9382_RS06000 and HMPREF9382_RS10940 and HMPREF9382_RS00275 and HMPREF9382_RS06735 and HMPREF9382_RS03285 and HMPREF9382_RS03210 and (HMPREF9382_RS05095 or HMPREF9382_RS03095) and HMPREF9382_RS00970 and HMPREF9382_RS07580 and HMPREF9382_RS07230 and HMPREF9382_RS03200 and HMPREF9382_RS05530 and HMPREF9382_RS03220 and HMPREF9382_RS02725 and unknown gene and HMPREF9382_RS08415 and HMPREF9382_RS03175 and HMPREF9382_RS03275 and HMPREF9382_RS03180 and HMPREF9382_RS05105 and HMPREF9382_RS00975 and HMPREF9382_RS03250 and HMPREF9382_RS10120 and HMPREF9382_RS00465 and HMPREF9382_RS03215 and HMPREF9382_RS04520

4. RNA transcription
   => RNA transcription  (cytosol)
   Genes: HMPREF9382_RS00355 and (HMPREF9382_RS01465 or WP_002907899.1) and HMPREF9382_RS03280 and HMPREF9382_RS03395 and HMPREF9382_RS03400 and (HMPREF9382_RS06345 or rpoD) and HMPREF9382_RS09805 and (HMPREF9382_RS09790 or DQM63_RS01580) and HMPREF9382_RS08380 and HMPREF9382_RS09810 and HMPREF9382_RS07495 and unknown genes

Boundary reactions, cytosol, leaves the system: 2-(Hydroxymethyl)phenol; 5-deoxyribose; 5-Methylthio-D-ribose; Hydroquinone; Sodium; teichuronic acid (GlcA + GalNac, 45 repeating unit).

Boundary reactions, cytosol, both ways: 4,5-dihydroxy-2,3-pentanedione; Produced biomass; Peptidoglycan polymer (n-1 subunits).

Boundary reactions, extracellular space, both ways: meso-2,6-Diaminoheptanedioate; 4-Aminobenzoate; 7-Aminoclonazepam; chenodeoxycholate; Acetate; Acetaldehyde; N-acetyl-D-glucosamine; N-acetylneuraminate; Adenine; Adenosylcobalamin; L-alanine; L-alanyl-L-aspartate; L-alanyl-L-glutamine; L-alanyl-L-glutamate; L-alanylglycine; L-alanyl-L-histidine; L-alanyl-L-leucine; L-alanyl-L-threonine; 7-Amino Nitrozepam; L-arabinose; Arbutin; L-arginine; L-aspartate; Biotin; calcium(2+); Cob(I)alamin; Cob(II)alamin; Cadmium; cellobiose; L-cysteinylglycine; Chloramphenicol; Cholate; Chloride; Carbon dioxide; Co2+; Cu2+; L-cysteine; Clonazepam; deoxycholic acid; Gemcitabine; 2,2-Difluorodeoxyuridine; glycochenodeoxycholate; 2-deoxy-D-ribose; Ethanolamine; Ethanol; Fe3+; Ferrichrome; Folate; Formate; D-Fructose; D-Galactose; galactitol; D-Glucosamine; glycolaldehyde; glycocholate; D-glucose; L-glutamine; L-glutamate; Glycine; Glycyl-L-asparagine; Glycyl-L-aspartate; glycine betaine; Glycerol; Gly-Cys; Glycyl-L-glutamine; Glycyl-L-glutamate; Glycylleucine; Glycyl-L-methionine; Glycylphenylalanine; Glycylproline; Glycyl-L-tyrosine; Guanine; proton; Water; Hydrogen peroxide; Hydrogen sulfide; Hg2+; L-histidine; L-isoleucine; potassium; L-lactate; Lactulose; Lactose; L-leucine; L-lysine; Maltose; Maltohexaose; maltotriose; D-Mannose; mannotriose (beta-1,4); D-Methionine; L-methionine; L-methionyl-L-alanine; L-methionine-R-sulfoxide; L-Methionine Sulfoxide; magnesium; Mn2+; D-Mannitol; Menaquinone 8; Sodium; Nicotinate; Nicotinamide; Nitrosochloramphenicol; Ammonium; NMN; Nitrazepam, Benzalin, Neozepam; O2; Ornithine; Lead; L-phenylalanine; Protoheme; hydrogenphosphate; (R)-Pantothenate; L-proline; Putrescine; Pyridoxamine; Pyridoxal; Pyridoxine; Ubiquinone-8; D-ribose; Riboflavin; Salicin; D-glucitol; L-serine; sulfate; Spermidine; Stachyose; Succinate; Sucrose; Taurine; taurocholate; taurochenodeoxycholate; Taurodeoxycholic acid; Thiamin; L-threonine; Trehalose; L-tryptophan; L-tyrosine; uracil; L-valine; Zinc.

Genes: HMPREF9382_RS02580, HMPREF9382_RS05800, HMPREF9382_RS06340, WP_002906905.1, HMPREF9382_RS06595, gyrB, WP_032915978.1, HMPREF9382_RS08120, HMPREF9382_RS05630, HMPREF9382_RS07900, WP_032915919.1, HMPREF9382_RS09785, HMPREF9382_RS08060, WP_032915911.1, HMPREF9382_RS10765, WP_002894610.1, HMPREF9382_RS02575, HMPREF9382_RS10895, HMPREF9382_RS07090, HMPREF9382_RS06440, HMPREF9382_RS06470, HMPREF9382_RS10770, WP_002907219.1, HMPREF9382_RS04515, DQM63_RS10415, HMPREF9382_RS08100, HMPREF9382_RS10500, HMPREF9382_RS00135, HMPREF9382_RS09425, HMPREF9382_RS00725, HMPREF9382_RS03155, HMPREF9382_RS01015, HMPREF9382_RS01090, HMPREF9382_RS03195, WP_032916217.1, HMPREF9382_RS00130, HMPREF9382_RS08685, HMPREF9382_RS02760, HMPREF9382_RS01760, HMPREF9382_RS03185, HMPREF9382_RS07380, HMPREF9382_RS03225, HMPREF9382_RS05100, HMPREF9382_RS03235, HMPREF9382_RS01485, HMPREF9382_RS06725, HMPREF9382_RS03270, HMPREF9382_RS03230, HMPREF9382_RS03245, HMPREF9382_RS03160, HMPREF9382_RS02635, HMPREF9382_RS03020, HMPREF9382_RS09850, HMPREF9382_RS00280, HMPREF9382_RS10445, HMPREF9382_RS07370, HMPREF9382_RS03205, HMPREF9382_RS09645, HMPREF9382_RS04510, HMPREF9382_RS03875, HMPREF9382_RS05110, HMPREF9382_RS08255, HMPREF9382_RS09490, HMPREF9382_RS03165, WP_002907634.1, HMPREF9382_RS02530, HMPREF9382_RS08290, HMPREF9382_RS09495, HMPREF9382_RS07585, HMPREF9382_RS03240, HMPREF9382_RS03035, HMPREF9382_RS06330, HMPREF9382_RS03190, HMPREF9382_RS03170, HMPREF9382_RS03385, HMPREF9382_RS01335, HMPREF9382_RS02105, HMPREF9382_RS01330, HMPREF9382_RS06000, HMPREF9382_RS10940, HMPREF9382_RS00275, HMPREF9382_RS06735, HMPREF9382_RS03285, HMPREF9382_RS03210, HMPREF9382_RS05095, HMPREF9382_RS03095, HMPREF9382_RS00970, HMPREF9382_RS07580, HMPREF9382_RS07230, HMPREF9382_RS03200, HMPREF9382_RS05530, HMPREF9382_RS03220, HMPREF9382_RS02725, HMPREF9382_RS08415, HMPREF9382_RS03175, HMPREF9382_RS03275, HMPREF9382_RS03180, HMPREF9382_RS05105, HMPREF9382_RS00975, HMPREF9382_RS03250, HMPREF9382_RS10120, HMPREF9382_RS00465, HMPREF9382_RS03215, HMPREF9382_RS04520, HMPREF9382_RS00355, HMPREF9382_RS01465, WP_002907899.1, HMPREF9382_RS03280, HMPREF9382_RS03395, HMPREF9382_RS03400, HMPREF9382_RS06345, rpoD, HMPREF9382_RS09805, HMPREF9382_RS09790, DQM63_RS01580, HMPREF9382_RS08380, HMPREF9382_RS09810, HMPREF9382_RS07495

Subsystem: Exchange/demand reaction